Drug metabolism - cytochrome P450 in Lacticaseibacillus rhamnosus
Subsystem of Lactobacillus rhamnosus strain Lrh33 (Tjmoutinho/Lactobacillus), a genome-scale metabolic model of Lacticaseibacillus rhamnosus. It holds 3 reactions and 2 genes.
The model file names no subsystems; reactions are grouped by the subsystem or pathway that their identifiers have in BiGG, VMH, KEGG or MetaCyc, so a group may be only a fragment of its pathway.

- NAD + 4-Hydroxy-5-phenyltetrahydro-1,3-oxazin-2-one ⇌ NADH + H+ + 5-Phenyl-1,3-oxazinane-2,4-dione in the cytosol. 4-hydroxy-5-phenyltetrahydro-1,3-oxazin-2-one:NAD+ oxidoreductase (EC 1.1.1.1), encoded by 47715_._171_._peg_._1163 or 47715_._171_._peg_._1949.
- NADH + H+ + Aldophosphamide ⇌ NAD + Alcophosphamide in the cytosol. alcophosphamide:NAD+ oxidoreductase (EC 1.1.1.1), encoded by 47715_._171_._peg_._1163 or 47715_._171_._peg_._1949.
- NAD + 2-Phenyl-1,3-propanediol monocarbamate ⇌ NADH + H+ + 3-Carbamoyl-2-phenylpropionaldehyde in the cytosol. 2-phenyl-1,3-propanediol monocarbamate:NAD+ oxidoreductase (EC 1.1.1.1), encoded by 47715_._171_._peg_._1163 or 47715_._171_._peg_._1949.

Genes: 47715_._171_._peg_._1163, 47715_._171_._peg_._1949